S72_minglc_871_04-11-2021 (andreas-wagner-uzh/community-assembly-2022): Fructose and mannose metabolism
Organism: an organism or community that the file does not name
5 reactions.
The model file names no subsystems; reactions are grouped by the subsystem or pathway that their identifiers have in BiGG, VMH, KEGG or MetaCyc, so a group may be only a fragment of its pathway.

- H2O + L-Rhamno-1,4-lactone ⇌ L-Rhamnonate in the cytosol. L-rhamno-1,4-lactone lactonohydrolase, no gene assigned.
- L-Rhamnonate ⇌ H2O + 2-Dehydro-3-deoxy-L-rhamnonate in the cytosol. L-Rhamnonate hydro-lyase, no gene assigned.
- rmn ⇌ L-Rhamnofuranose in the cytosol. rxn01762, no gene assigned.
- man6p ⇌ 6-O-phosphonato-beta-D-fructofuranose in the cytosol. D-mannose-6-phosphate aldose-ketose-isomerase, no gene assigned.
- man6p ⇌ man1p in the cytosol. D-Mannose 6-phosphate 1,6-phosphomutase, no gene assigned.